SRR22360822_bin.19 (ParkinsonLab/Chicken_microbiome): L-aspartate degradation I
Organism: an organism or community that the file does not name
7 reactions and 1 gene.

1. L-Aspartate:2-oxoglutarate aminotransferase (rxn00260_c0), EC 2.6.1.1
   2-Oxoglutarate + L-Aspartate <-> L-Glutamate + Oxaloacetate  (cytosol)
   Genes: k141_137081_5667_4528

2. L-Phenylalanine:2-oxoglutarate aminotransferase (rxn00493_c0), EC 2.6.1.1, 2.6.1.57, 2.6.1.27
   2-Oxoglutarate + L-Phenylalanine <-> L-Glutamate + Phenylpyruvate  (cytosol)
   Genes: k141_137081_5667_4528

3. L-Tyrosine:2-oxoglutarate aminotransferase (rxn00527_c0), EC 2.6.1.1
   2-Oxoglutarate + L-Tyrosine <-> L-Glutamate + p-hydroxyphenylpyruvate  (cytosol)
   Genes: k141_137081_5667_4528

4. L-Cysteine:2-oxoglutarate aminotransferase (rxn00647_c0), EC 2.6.1.1
   2-Oxoglutarate + L-Cysteine <-> L-Glutamate + Mercaptopyruvate  (cytosol)
   Genes: k141_137081_5667_4528

5. L-Cysteate:2-oxoglutarate aminotransferase (rxn01757_c0), EC 2.6.1.1
   2-Oxoglutarate + L-Cysteate <-> L-Glutamate + 3-Sulfopyruvate  (cytosol)
   Genes: k141_137081_5667_4528

6. 3-Sulfino-L-alanine:2-oxoglutarate aminotransferase (rxn01906_c0), EC 2.6.1.1
   2-Oxoglutarate + 3-Sulfinoalanine <-> L-Glutamate + 3-Sulfinopyruvate  (cytosol)
   Genes: k141_137081_5667_4528

7. L-erythro-4-Hydroxyglutamate:2-oxoglutarate aminotransferase (rxn15507_c0), EC 2.6.1.1
   2-Oxoglutarate + (2S,4R)-2-amino-4-hydroxypentanedioate <-> L-Glutamate + (2R)-2-hydroxy-4-oxopentanedioate  (cytosol)
   Genes: k141_137081_5667_4528